Pathway: Metabolic pathways - Marinobacter sp. BSs20148 (part 8 of 8)
KEGG pathway mbs01100
Organism: Marinobacter sp. BSs20148 (Prokaryotes > Bacteria > other Gammaproteobacteria > Marinobacter)
The steps and any description are KEGG's general ones. This genome's genes are matched to them by orthology.

Further reactions
* 4-Aminobutyraldehyde <=> 4-Aminobutanoate. 4-Aminobutyraldehyde + NAD+ + H2O <=> 4-Aminobutanoate + NADH + H+ (R02549, EC 1.2.1.3). Catalysed by aldehyde dehydrogenase (NAD+): MRBBS_3078, yfmT.
* Carboxyspermidine <=> Spermidine. Carboxyspermidine <=> Spermidine + CO2 (R09081, EC 4.1.1.96). Catalysed by carboxynorspermidine decarboxylase: lysA.
* 3,4-Dihydroxymandelaldehyde <=> 3,4-Dihydroxyphenylethyleneglycol. 3,4-Dihydroxyphenylethyleneglycol + NAD+ <=> 3,4-Dihydroxymandelaldehyde + NADH + H+ (R04880, EC 1.1.1.1). Catalysed by alcohol dehydrogenase: mdh; S-(hydroxymethyl)glutathione dehydrogenase / alcohol dehydrogenase: frmA.
* Creatinine <=> N-Methylhydantoin. Creatinine + H2O <=> N-Methylhydantoin + Ammonia (R02922, EC 3.5.4.21). Catalysed by cytosine/creatinine deaminase: codA.
* N-Methylhydantoin <=> N-Carbamoylsarcosine. ATP + N-Methylhydantoin + 2 H2O <=> ADP + Orthophosphate + N-Carbamoylsarcosine (R03187, EC 3.5.2.14). Catalysed by N-methylhydantoinase A: hyuA (MRBBS_1350); N-methylhydantoinase B: MRBBS_1351.
* L-Glutamate 5-semialdehyde <=> L-Glutamate. L-Glutamate 5-semialdehyde + NAD+ + H2O <=> L-Glutamate + NADH + H+ (R00245, EC 1.2.1.88). Catalysed by RHH-type transcriptional regulator, proline utilization regulon repressor / proline dehydrogenase / delta 1-pyrroline-5-carboxylate dehydrogenase: putA.
* 3'-Phosphoadenylyl sulfate <=> Adenylyl sulfate. 3'-Phosphoadenylyl sulfate + H2O <=> Adenylyl sulfate + Orthophosphate (R00508, EC 3.1.3.7). Catalysed by 3'(2'), 5'-bisphosphate nucleotidase: cysQ (MRBBS_3195).
* Parapyruvate <=> Pyruvate. Parapyruvate <=> 2 Pyruvate (R00008, EC 4.1.3.17). Catalysed by 4-hydroxy-4-methyl-2-oxoglutarate aldolase: proA (MRBBS_1267).
* sn-Glycerol 3-phosphate <=> Glycerone phosphate. sn-Glycerol 3-phosphate + NAD+ <=> Glycerone phosphate + NADH + H+ (R00842, EC 1.1.1.94). Catalysed by glycerol-3-phosphate dehydrogenase (NAD(P)+): gpsA (MRBBS_2066).
* sn-Glycerol 3-phosphate <=> Glycerone phosphate. sn-Glycerol 3-phosphate + NADP+ <=> Glycerone phosphate + NADPH + H+ (R00844, EC 1.1.1.94). Catalysed by glycerol-3-phosphate dehydrogenase (NAD(P)+): gpsA.
* sn-Glycerol 3-phosphate <=> Glycerol. ATP + Glycerol <=> ADP + sn-Glycerol 3-phosphate (R00847, EC 2.7.1.30). Catalysed by glycerol kinase: glpK (MRBBS_0351), glpK (MRBBS_2417).
* sn-Glycerol 3-phosphate <=> Glycerone phosphate. sn-Glycerol 3-phosphate + FAD <=> Glycerone phosphate + FADH2 (R00848, EC 1.1.5.3). Catalysed by glycerol-3-phosphate dehydrogenase: MRBBS_0349, glpD (MRBBS_2420).
* sn-Glycerol 3-phosphate <=> 1-Acyl-sn-glycerol 3-phosphate. Acyl phosphate + sn-Glycerol 3-phosphate <=> 1-Acyl-sn-glycerol 3-phosphate + Orthophosphate (R12241, EC 2.3.1.275). Catalysed by acyl phosphate:glycerol-3-phosphate acyltransferase: plsY (MRBBS_0565).
* 1-Organyl-2-lyso-sn-glycero-3-phosphocholine <=> 1-Radyl-2-acyl-sn-glycero-3-phosphocholine. 1-Radyl-2-acyl-sn-glycero-3-phosphocholine + H2O <=> 1-Organyl-2-lyso-sn-glycero-3-phosphocholine + Carboxylate (R07387, EC 3.1.1.4). Catalysed by phospholipase A1/A2: MRBBS_0471.
* Ethanolamine <=> Acetaldehyde. Ethanolamine <=> Acetaldehyde + Ammonia (R00749, EC 4.3.1.7). Catalysed by ethanolamine ammonia-lyase large subunit: eutB (MRBBS_0352); ethanolamine ammonia-lyase small subunit: eutC (MRBBS_0353).
* CDP-diacylglycerol <=> Phosphatidylglycerophosphate. CDP-diacylglycerol + sn-Glycerol 3-phosphate <=> CMP + Phosphatidylglycerophosphate (R01801, EC 2.7.8.5). Catalysed by CDP-diacylglycerol---glycerol-3-phosphate 3-phosphatidyltransferase: pgsA (MRBBS_1809).
* Phosphatidylglycerophosphate <=> Phosphatidylglycerol. Phosphatidylglycerophosphate + H2O <=> Phosphatidylglycerol + Orthophosphate (R02029, EC 3.1.3.27). Catalysed by phosphatidylglycerophosphatase A: pgpA (MRBBS_0713).
* CDP-diacylglycerol + Phosphatidylglycerol <=> Cardiolipin. Phosphatidylglycerol + CDP-diacylglycerol <=> Cardiolipin + CMP (R02030, EC 2.7.8.41). Catalysed by cardiolipin synthase (CMP-forming): pgsA (MRBBS_1459).
* Cardiolipin <=> Phosphatidylglycerol. 2 Phosphatidylglycerol <=> Cardiolipin + Glycerol (R07390, EC 2.7.8.-). Catalysed by cardiolipin synthase A/B: cls (MRBBS_0512).
* D-Glucose 6-phosphate <=> D-Fructose 6-phosphate (R00771, EC 5.3.1.9). Catalysed by glucose-6-phosphate isomerase: pgi.
* Glutathione <=> Cys-Gly. Glutathione + H2O <=> Cys-Gly + L-Glutamate (R00494, EC 3.4.19.13). Catalysed by gamma-glutamyltranspeptidase / glutathione hydrolase: ggt (MRBBS_1517).
* Cys-Gly <=> Glycine + L-Cysteine. Cys-Gly + H2O <=> L-Cysteine + Glycine (R00899, EC 3.4.11.1, 3.4.11.2). Catalysed by leucyl aminopeptidase: pepA (MRBBS_1479); aminopeptidase N: pepN (MRBBS_2535).
* Glutathione <=> (5-L-Glutamyl)-L-amino acid. Glutathione + L-Amino acid <=> Cys-Gly + (5-L-Glutamyl)-L-amino acid (R01262, EC 2.3.2.2). Catalysed by gamma-glutamyltranspeptidase / glutathione hydrolase: ggt.
* Glutathione <=> R-S-Glutathione. RX + Glutathione <=> Halide + R-S-Glutathione (R03522, EC 2.5.1.18). Catalysed by glutathione S-transferase: MRBBS_0899, MRBBS_1620, yfcF (MRBBS_2029), MRBBS_3082, gstB (MRBBS_3393).
* R-S-Glutathione <=> R-S-Cysteinylglycine. R-S-Glutathione + H2O <=> R-S-Cysteinylglycine + L-Glutamate (R03916, EC 2.3.2.2). Catalysed by gamma-glutamyltranspeptidase / glutathione hydrolase: ggt.
* R-S-Cysteinylglycine <=> S-Substituted L-cysteine. R-S-Cysteinylglycine + H2O <=> S-Substituted L-cysteine + Glycine (R04951, EC 3.4.11.1, 3.4.11.2). Catalysed by leucyl aminopeptidase: pepA; aminopeptidase N: pepN.
* Glutathione disulfide <=> Glutathione. 2 Glutathione + NADP+ <=> Glutathione disulfide + NADPH + H+ (R00115, EC 1.8.1.7). Catalysed by glutathione reductase (NADPH): gor (MRBBS_1847).
* Glutathione <=> 5-Oxoproline + Cys-Gly. Glutathione <=> Cys-Gly + 5-Oxoproline (R11861, EC 4.3.2.7). Catalysed by glutathione-specific gamma-glutamylcyclotransferase: chac2 (MRBBS_0029).
* Glutathione disulfide <=> Glutathione. Hydrogen peroxide + 2 Glutathione <=> Glutathione disulfide + 2 H2O (R00274, EC 1.11.1.9). Catalysed by glutathione peroxidase: gpwA (MRBBS_0294), gpo (MRBBS_2381).
* L-Fuculose 1-phosphate <=> Glycerone phosphate. L-Fuculose 1-phosphate <=> Glycerone phosphate + (S)-Lactaldehyde (R02262, EC 4.1.2.17). Catalysed by L-fuculose-phosphate aldolase: mtnB.
* Nitroalkane <=> Nitrite. Ethylnitronate + Oxygen + Reduced FMN <=> Acetaldehyde + Nitrite + FMN + H2O (R00025, EC 1.13.12.16). Catalysed by nitronate monooxygenase: MRBBS_1552.
* Peptide <=> L-Proline. Peptide + H2O <=> L-Proline + Peptide (R00135, EC 3.4.11.5). Catalysed by proline iminopeptidase: pip (MRBBS_0646).
* (R)-Malate <=> Pyruvate. (R)-Malate + NAD+ <=> Pyruvate + CO2 + NADH + H+ (R00215, EC 1.1.1.83). Catalysed by tartrate dehydrogenase/decarboxylase / D-malate dehydrogenase: leuB (MRBBS_2629).
* 4-Carboxy-4-hydroxy-2-oxoadipate <=> Oxaloacetate. 4-Carboxy-4-hydroxy-2-oxoadipate <=> Oxaloacetate + Pyruvate (R00350, EC 4.1.3.17). Catalysed by 4-hydroxy-4-methyl-2-oxoglutarate aldolase: proA.
* 4-Hydroxy-2-oxoglutarate <=> Glyoxylate. 4-Hydroxy-2-oxoglutarate <=> Pyruvate + Glyoxylate (R00470, EC 4.1.3.42). Catalysed by 2-dehydro-3-deoxyphosphogluconate aldolase / (4S)-4-hydroxy-2-oxoglutarate aldolase: eda.
* L-Asparagine <=> L-Aspartate. L-Asparagine + H2O <=> L-Aspartate + Ammonia (R00485, EC 3.5.1.1). Catalysed by L-asparaginase: ansA (MRBBS_0844).
* Formamide <=> Ammonia. Formamide + H2O <=> Formate + Ammonia (R00524, EC 3.5.1.49). Catalysed by formamidase: fmdA (MRBBS_1191).
* Nitrile <=> Ammonia. Nitrile + 2 H2O <=> Carboxylate + Ammonia (R00540, EC 3.5.5.1). Catalysed by nitrilase: MRBBS_2036.
* L-Asparagine <=> L-Aspartate. ATP + L-Aspartate + L-Glutamine + H2O <=> AMP + Diphosphate + L-Asparagine + L-Glutamate (R00578, EC 6.3.5.4). Catalysed by asparagine synthase (glutamine-hydrolysing): asnB (MRBBS_2201).
* ITP <=> IMP. ITP + H2O <=> IMP + Diphosphate (R00720, EC 3.6.1.66). Catalysed by XTP/dITP diphosphohydrolase: MRBBS_0528; nucleoside triphosphate diphosphatase: mazG.
* ITP <=> IDP. ATP + IDP <=> ADP + ITP (R00722, EC 2.7.4.6). Catalysed by nucleoside-diphosphate kinase: ndk.
* Ethanol <=> Acetaldehyde. Ethanol + NADP+ <=> Acetaldehyde + NADPH + H+ (R00746, EC 1.1.1.2). Catalysed by alcohol dehydrogenase (NADP+): adhC2 (MRBBS_0819).
* Ethanol <=> Acetaldehyde. Ethanol + NAD+ <=> Acetaldehyde + NADH + H+ (R00754, EC 1.1.1.1). Catalysed by alcohol dehydrogenase: mdh; S-(hydroxymethyl)glutathione dehydrogenase / alcohol dehydrogenase: frmA.
* ADP-ribose <=> D-Ribose 5-phosphate. ADP-ribose + H2O <=> AMP + D-Ribose 5-phosphate (R01054, EC 3.6.1.13, 3.6.1.-). Catalysed by ADP-ribose diphosphatase: nudF (MRBBS_0671).
* O-Acetyl-L-homoserine <=> L-Homocysteine. O-Acetyl-L-homoserine + Hydrogen sulfide <=> L-Homocysteine + Acetate (R01287, EC 2.5.1.49). Catalysed by O-acetylhomoserine (thiol)-lyase: MRBBS_0835.
* Acyl-[acyl-carrier protein] <=> trans-2,3-Dehydroacyl-[acyl-carrier protein]. Acyl-[acyl-carrier protein] + NADP+ <=> trans-2,3-Dehydroacyl-[acyl-carrier protein] + NADPH + H+ (R01404, EC 1.3.1.10). Catalysed by enoyl-[acyl-carrier protein] reductase I: fabI.
* 5-Methylcytosine <=> Thymine. 5-Methylcytosine + H2O <=> Thymine + Ammonia (R01411, EC 3.5.4.1). Catalysed by cytosine/creatinine deaminase: codA.
* Cob(I)alamin <=> Cobamide coenzyme. ATP + Cob(I)alamin <=> Triphosphate + Cobamide coenzyme (R01492, EC 2.5.1.17). Catalysed by cob(I)alamin adenosyltransferase: yvqK; cob(I)alamin adenosyltransferase: cobO.
* Deoxycytidine <=> dCMP. dCMP + H2O <=> Deoxycytidine + Orthophosphate (R01664, EC 3.1.3.5, 3.1.3.89). Catalysed by 5'/3'-nucleotidase: surE, surE1; 5'-deoxynucleotidase: yfbR.
* Pyridoxal <=> Pyridoxamine. Pyridoxamine + H2O + Oxygen <=> Pyridoxal + Ammonia + Hydrogen peroxide (R01710, EC 1.4.3.5). Catalysed by pyridoxamine 5'-phosphate oxidase: pdxH.
* Pyridoxal <=> Pyridoxine. Pyridoxine + Oxygen <=> Pyridoxal + Hydrogen peroxide (R01711, EC 1.4.3.5). Catalysed by pyridoxamine 5'-phosphate oxidase: pdxH.
* (R)-S-Lactoylglutathione <=> (R)-Lactate. (R)-S-Lactoylglutathione + H2O <=> Glutathione + (R)-Lactate (R01736, EC 3.1.2.6). Catalysed by hydroxyacylglutathione hydrolase: gloB (MRBBS_2107).
* O-Acetyl-L-homoserine <=> L-Homoserine. Acetyl-CoA + L-Homoserine <=> CoA + O-Acetyl-L-homoserine (R01776, EC 2.3.1.31). Catalysed by homoserine O-acetyltransferase/O-succinyltransferase: metX.
* O-Acetyl-L-homoserine <=> L-Homocysteine. O-Acetyl-L-homoserine + Thiosulfate + Thioredoxin + H+ <=> L-Homocysteine + Sulfite + Thioredoxin disulfide + Acetate (R02026). Catalysed by O-acetylhomoserine (thiol)-lyase: MRBBS_0835.
* Imidazole-4-acetaldehyde <=> Imidazole-4-acetate. Imidazole-4-acetaldehyde + NAD+ + H2O <=> Imidazole-4-acetate + NADH + H+ (R04065, EC 1.2.1.3). Catalysed by aldehyde dehydrogenase (NAD+): MRBBS_3078, yfmT.
* Arachidonate <=> Phosphatidylcholine. Phosphatidylcholine + H2O <=> 1-Acyl-sn-glycero-3-phosphocholine + Arachidonate (R01317, EC 3.1.1.4). Catalysed by phospholipase A1/A2: MRBBS_0471.
* Nicotinamide-beta-riboside <=> Nicotinamide D-ribonucleotide. Nicotinamide D-ribonucleotide + H2O <=> Nicotinamide-beta-riboside + Orthophosphate (R02323, EC 3.1.3.5). Catalysed by 5'/3'-nucleotidase: surE, surE1.
* Nicotinamide D-ribonucleotide <=> NAD+. NAD+ + H2O <=> AMP + Nicotinamide D-ribonucleotide (R00103, EC 3.6.1.22, 3.6.1.9). Catalysed by NAD+ diphosphatase: nudC; nucleoside triphosphate diphosphatase: mazG.
* Nicotinamide D-ribonucleotide <=> NAD+. ATP + Nicotinamide D-ribonucleotide <=> Diphosphate + NAD+ (R00137, EC 2.7.7.18). Catalysed by nicotinate-nucleotide adenylyltransferase: nadD.
* Nicotinamide D-ribonucleotide <=> Nicotinate D-ribonucleotide. Nicotinamide D-ribonucleotide + H2O <=> Nicotinate D-ribonucleotide + Ammonia (R02322, EC 3.5.1.42). Catalysed by nicotinamide-nucleotide amidase: ygaD (MRBBS_2556).
* Deoxyuridine <=> dUMP. dUMP + H2O <=> Deoxyuridine + Orthophosphate (R02102, EC 3.1.3.5, 3.1.3.89). Catalysed by 5'/3'-nucleotidase: surE, surE1; 5'-deoxynucleotidase: yfbR.
* (R)-S-Lactoylglutathione <=> Methylglyoxal. (R)-S-Lactoylglutathione <=> Glutathione + Methylglyoxal (R02530, EC 4.4.1.5). Catalysed by lactoylglutathione lyase: gloA (MRBBS_1143), MRBBS_2872.
* beta-D-Fructose 6-phosphate <=> alpha-D-Glucose 6-phosphate. alpha-D-Glucose 6-phosphate <=> beta-D-Fructose 6-phosphate (R02740, EC 5.3.1.9). Catalysed by glucose-6-phosphate isomerase: pgi.
* 3-Oxoacyl-[acyl-carrier protein] <=> (3R)-3-Hydroxyacyl-[acyl-carrier protein]. (3R)-3-Hydroxyacyl-[acyl-carrier protein] + NADP+ <=> 3-Oxoacyl-[acyl-carrier protein] + NADPH + H+ (R02767, EC 1.1.1.100). Catalysed by 3-oxoacyl-[acyl-carrier protein] reductase: MRBBS_0959, fabG, ymfI.
* (3R)-3-Hydroxyacyl-[acyl-carrier protein] <=> trans-2,3-Dehydroacyl-[acyl-carrier protein]. (3R)-3-Hydroxyacyl-[acyl-carrier protein] <=> trans-2,3-Dehydroacyl-[acyl-carrier protein] + H2O (R10208, EC 4.2.1.59). Catalysed by 3-hydroxyacyl-[acyl-carrier protein] dehydratase / trans-2-decenoyl-[acyl-carrier protein] isomerase: fabA; 3-hydroxyacyl-[acyl-carrier-protein] dehydratase: fabZ.
* UDP-N-acetylmuramoyl-L-alanine <=> UDP-N-acetylmuramoyl-L-alanyl-D-glutamate. ATP + UDP-N-acetylmuramoyl-L-alanine + D-Glutamate <=> ADP + Orthophosphate + UDP-N-acetylmuramoyl-L-alanyl-D-glutamate (R02783, EC 6.3.2.9). Catalysed by UDP-N-acetylmuramoylalanine--D-glutamate ligase: murD (MRBBS_0769).
* UDP-N-acetylmuramoyl-L-alanyl-gamma-D-glutamyl-L-lysine <=> UDPMurNAc(oyl-L-Ala-D-gamma-Glu-L-Lys-D-Ala-D-Ala). ATP + UDP-N-acetylmuramoyl-L-alanyl-gamma-D-glutamyl-L-lysine + D-Alanyl-D-alanine <=> ADP + Orthophosphate + UDPMurNAc(oyl-L-Ala-D-gamma-Glu-L-Lys-D-Ala-D-Ala) (R04573, EC 6.3.2.10). Catalysed by UDP-N-acetylmuramoyl-tripeptide--D-alanyl-D-alanine ligase: murF.
* UDPMurNAc(oyl-L-Ala-D-gamma-Glu-L-Lys-D-Ala-D-Ala) <=> MurAc(oyl-L-Ala-D-gamma-Glu-L-Lys-D-Ala-D-Ala)-diphospho-undecaprenol. UDPMurNAc(oyl-L-Ala-D-gamma-Glu-L-Lys-D-Ala-D-Ala) + di-trans,poly-cis-Undecaprenyl phosphate <=> UMP + MurAc(oyl-L-Ala-D-gamma-Glu-L-Lys-D-Ala-D-Ala)-diphospho-undecaprenol (R05629, EC 2.7.8.13). Catalysed by phospho-N-acetylmuramoyl-pentapeptide-transferase: mraY.
* MurAc(oyl-L-Ala-D-gamma-Glu-L-Lys-D-Ala-D-Ala)-diphospho-undecaprenol <=> Undecaprenyl-diphospho-N-acetylmuramoyl-(N-acetylglucosamine)-L-alanyl-gamma-D-glutamyl-L-lysyl-D-alanyl-D-alanine. MurAc(oyl-L-Ala-D-gamma-Glu-L-Lys-D-Ala-D-Ala)-diphospho-undecaprenol + UDP-N-acetyl-alpha-D-glucosamine <=> Undecaprenyl-diphospho-N-acetylmuramoyl-(N-acetylglucosamine)-L-alanyl-gamma-D-glutamyl-L-lysyl-D-alanyl-D-alanine + UDP (R05662, EC 2.4.1.227). Catalysed by UDP-N-acetylglucosamine--N-acetylmuramyl-(pentapeptide) pyrophosphoryl-undecaprenol N-acetylglucosamine transferase: murG.
* XTP <=> Xanthosine 5'-phosphate. XTP + H2O <=> Xanthosine 5'-phosphate + Diphosphate (R02720, EC 3.6.1.66). Catalysed by XTP/dITP diphosphohydrolase: MRBBS_0528.
* Pantetheine <=> Pantetheine 4'-phosphate. ATP + Pantetheine <=> ADP + Pantetheine 4'-phosphate (R02971, EC 2.7.1.33). Catalysed by type III pantothenate kinase: coaX.
* UDP-N-acetylmuramoyl-L-alanine <=> UDP-N-acetylmuramate. ATP + UDP-N-acetylmuramate + L-Alanine <=> ADP + Orthophosphate + UDP-N-acetylmuramoyl-L-alanine (R03193, EC 6.3.2.8). Catalysed by UDP-N-acetylmuramate--alanine ligase: murC (MRBBS_0773).
* 4-Trimethylammoniobutanal <=> 4-Trimethylammoniobutanoate. 4-Trimethylammoniobutanal + NAD+ + H2O <=> 4-Trimethylammoniobutanoate + NADH + H+ (R03283, EC 1.2.1.3). Catalysed by aldehyde dehydrogenase (NAD+): MRBBS_3078, yfmT.
* 2-Carboxy-2,5-dihydro-5-oxofuran-2-acetate <=> 3-Carboxy-cis,cis-muconate (R03307, EC 5.5.1.2). Catalysed by 3-carboxy-cis,cis-muconate cycloisomerase: pcaB (MRBBS_1323).
* 3-Carboxy-cis,cis-muconate <=> 3,4-Dihydroxybenzoate. 3,4-Dihydroxybenzoate + Oxygen <=> 3-Carboxy-cis,cis-muconate (R01631, EC 1.13.11.3). Catalysed by protocatechuate 3,4-dioxygenase, alpha subunit: pcaG (MRBBS_1322); protocatechuate 3,4-dioxygenase, beta subunit: pcaH (MRBBS_1321).
* 2-Carboxy-2,5-dihydro-5-oxofuran-2-acetate <=> 2-Oxo-2,3-dihydrofuran-5-acetate. 2-Carboxy-2,5-dihydro-5-oxofuran-2-acetate <=> 2-Oxo-2,3-dihydrofuran-5-acetate + CO2 (R03470, EC 4.1.1.44). Catalysed by 3-oxoadipate enol-lactonase / 4-carboxymuconolactone decarboxylase: pcaD.
* 3'-AMP <=> Adenosine. 3'-AMP + H2O <=> Adenosine + Orthophosphate (R01562, EC 3.1.3.6). Catalysed by 5'/3'-nucleotidase: surE, surE1.
* 3'-UMP <=> Uridine. 3'-UMP + H2O <=> Uridine + Orthophosphate (R01877, EC 3.1.3.6). Catalysed by 5'/3'-nucleotidase: surE, surE1.
* Cyanate <=> Carbamate. Cyanate + H+ + HCO3- <=> CO2 + Carbamate (R03546, EC 4.2.1.104). Catalysed by cyanate lyase: cynS (MRBBS_2975).
* Carbamate <=> Carbamoyl phosphate. ATP + Carbamate <=> ADP + Carbamoyl phosphate (R01395, EC 2.7.2.2, 6.3.5.5). Catalysed by carbamate kinase: arcC; carbamoyl-phosphate synthase large subunit: carB; carbamoyl-phosphate synthase small subunit: carA.
* L-Selenocysteine <=> L-Alanine + Hydrogen selenide. L-Selenocysteine + Reduced acceptor <=> Hydrogen selenide + L-Alanine + Acceptor (R03599, EC 4.4.1.16). Catalysed by cysteine desulfurase / selenocysteine lyase: csd (MRBBS_3209).
* Hydrogen selenide <=> Selenophosphoric acid. ATP + Hydrogen selenide + H2O <=> AMP + Selenophosphoric acid + Orthophosphate (R03595, EC 2.7.9.3). Catalysed by selenide, water dikinase: selD (MRBBS_2005).
* Linoleate <=> Phosphatidylcholine. Phosphatidylcholine + H2O <=> 1-Acyl-sn-glycero-3-phosphocholine + Linoleate (R07064, EC 3.1.1.4). Catalysed by phospholipase A1/A2: MRBBS_0471.
* Glutaminyl-tRNA <=> L-Glutamine. ATP + L-Glutamine + tRNA(Gln) <=> AMP + Diphosphate + Glutaminyl-tRNA (R03652, EC 6.1.1.18). Catalysed by glutaminyl-tRNA synthetase: glnS (MRBBS_2445).
* Phylloquinone <=> Phylloquinol. Phylloquinone + NADH + H+ <=> Phylloquinol + NAD+ (R03816, EC 1.6.5.2). Catalysed by NAD(P)H dehydrogenase (quinone): wrbA.
* Glutaminyl-tRNA <=> L-Glutamyl-tRNA(Gln). Glutaminyl-tRNA + L-Glutamate + Orthophosphate + ADP <=> L-Glutamyl-tRNA(Gln) + L-Glutamine + ATP + H2O (R03905, EC 6.3.5.7). Catalysed by aspartyl-tRNA(Asn)/glutamyl-tRNA(Gln) amidotransferase subunit A: gatA (MRBBS_2276), MRBBS_2285, gatA (MRBBS_2711); aspartyl-tRNA(Asn)/glutamyl-tRNA(Gln) amidotransferase subunit B: gatB (MRBBS_2712); aspartyl-tRNA(Asn)/glutamyl-tRNA(Gln) amidotransferase subunit C: gatC (MRBBS_2710).
* 3'-CMP <=> Cytidine. 3'-CMP + H2O <=> Cytidine + Orthophosphate (R02370, EC 3.1.3.6). Catalysed by 5'/3'-nucleotidase: surE, surE1.
* 3-Hydroxyisovaleryl-CoA <=> 3-Methylcrotonyl-CoA. 3-Hydroxyisovaleryl-CoA <=> 3-Methylcrotonyl-CoA + H2O (R04137, EC 4.2.1.17). Catalysed by enoyl-CoA hydratase: paaF; 3-hydroxyacyl-CoA dehydrogenase / enoyl-CoA hydratase / 3-hydroxybutyryl-CoA epimerase / enoyl-CoA isomerase: fadB.
* 2-Aminoethylphosphonate <=> Phosphonoacetaldehyde. 2-Aminoethylphosphonate + Pyruvate <=> Phosphonoacetaldehyde + L-Alanine (R04152, EC 2.6.1.37). Catalysed by 2-aminoethylphosphonate-pyruvate transaminase: phnW (MRBBS_3417).
* (2S,3S)-3-Hydroxy-2-methylbutanoyl-CoA <=> 2-Methylacetoacetyl-CoA. (2S,3S)-3-Hydroxy-2-methylbutanoyl-CoA + NAD+ <=> 2-Methylacetoacetyl-CoA + NADH + H+ (R04203, EC 1.1.1.35). Catalysed by 3-hydroxyacyl-CoA dehydrogenase / enoyl-CoA hydratase / 3-hydroxybutyryl-CoA epimerase / enoyl-CoA isomerase: fadB.
* (2S,3S)-3-Hydroxy-2-methylbutanoyl-CoA <=> 2-Methylbut-2-enoyl-CoA. (2S,3S)-3-Hydroxy-2-methylbutanoyl-CoA <=> 2-Methylbut-2-enoyl-CoA + H2O (R04204, EC 4.2.1.17). Catalysed by enoyl-CoA hydratase: paaF; 3-hydroxyacyl-CoA dehydrogenase / enoyl-CoA hydratase / 3-hydroxybutyryl-CoA epimerase / enoyl-CoA isomerase: fadB.
* 2-Methylbut-2-enoyl-CoA <=> (S)-2-Methylbutanoyl-CoA. (S)-2-Methylbutanoyl-CoA + Acceptor <=> 2-Methylbut-2-enoyl-CoA + Reduced acceptor (R03172, EC 1.3.8.7). Catalysed by acyl-CoA dehydrogenase: MRBBS_2260, MRBBS_2625, MRBBS_3185.
* trans-3-Hydroxy-L-proline <=> 1-Pyrroline-2-carboxylate. trans-3-Hydroxy-L-proline <=> 1-Pyrroline-2-carboxylate + H2O (R04374, EC 4.2.1.77). Catalysed by trans-L-3-hydroxyproline dehydratase: MRBBS_3066.
* 4-Carboxy-4-hydroxy-2-oxoadipate <=> (1E)-4-Oxobut-1-ene-1,2,4-tricarboxylate. 4-Carboxy-4-hydroxy-2-oxoadipate <=> (1E)-4-Oxobut-1-ene-1,2,4-tricarboxylate + H2O (R04478, EC 4.2.1.83). Catalysed by 4-oxalmesaconate hydratase: acmsd (MRBBS_1268).
* 5-Hydroxyindoleacetaldehyde <=> 5-Hydroxyindoleacetate. 5-Hydroxyindoleacetaldehyde + NAD+ + H2O <=> 5-Hydroxyindoleacetate + H+ + NADH (R04903, EC 1.2.1.3). Catalysed by aldehyde dehydrogenase (NAD+): MRBBS_3078, yfmT.
* L-Selenocystathionine <=> Selenohomocysteine. L-Selenocystathionine + H2O <=> Selenohomocysteine + Ammonia + Pyruvate (R04941, EC 4.4.1.13). Catalysed by cysteine-S-conjugate beta-lyase: patB.
* Selenohomocysteine <=> L-Selenomethionine. Selenohomocysteine + 5-Methyltetrahydropteroyltri-L-glutamate <=> L-Selenomethionine + Tetrahydropteroyltri-L-glutamate (R09365, EC 2.1.1.13, 2.1.1.14). Catalysed by 5-methyltetrahydrofolate--homocysteine methyltransferase: metH; 5-methyltetrahydropteroyltriglutamate--homocysteine methyltransferase: metE.
* L-Selenomethionine <=> Selenomethionyl-tRNA(Met). ATP + L-Selenomethionine + tRNA(Met) <=> AMP + Diphosphate + Selenomethionyl-tRNA(Met) (R04773, EC 6.1.1.10). Catalysed by methionyl-tRNA synthetase: metG (MRBBS_1449).
* Guanosine 3'-phosphate <=> Guanosine. Guanosine 3'-phosphate + H2O <=> Guanosine + Orthophosphate (R02148, EC 3.1.3.6). Catalysed by 5'/3'-nucleotidase: surE, surE1.
* Ethanol <=> Acetaldehyde. Ethanol + 2 Ferricytochrome c <=> 2 Ferrocytochrome c + Acetaldehyde + 2 H+ (R05198, EC 1.1.2.8). Catalysed by alcohol dehydrogenase (cytochrome c): exaA (MRBBS_1203).
* trans-3-Chloroacrylic acid <=> trans-3-Chloroallyl aldehyde. trans-3-Chloroallyl aldehyde + H2O <=> trans-3-Chloroacrylic acid + 2 H+ (R05237, EC 1.2.1.3). Catalysed by aldehyde dehydrogenase (NAD+): MRBBS_3078, yfmT.
* trans-3-Chloroallyl aldehyde <=> trans-3-Chloro-2-propene-1-ol. trans-3-Chloro-2-propene-1-ol + NAD+ <=> trans-3-Chloroallyl aldehyde + NADH + H+ (R05233, EC 1.1.1.1). Catalysed by alcohol dehydrogenase: mdh; S-(hydroxymethyl)glutathione dehydrogenase / alcohol dehydrogenase: frmA.
* trans-3-Chloro-2-propene-1-ol <=> trans-1,3-Dichloropropene. trans-1,3-Dichloropropene + H2O <=> trans-3-Chloro-2-propene-1-ol + Hydrochloric acid (R05367, EC 3.8.1.5). Catalysed by haloalkane dehalogenase: mhpC (MRBBS_3794).
* cis-3-Chloroacrylic acid <=> cis-3-Chloroallyl aldehyde. cis-3-Chloroallyl aldehyde + H2O <=> cis-3-Chloroacrylic acid + 2 H+ (R05238, EC 1.2.1.3). Catalysed by aldehyde dehydrogenase (NAD+): MRBBS_3078, yfmT.
* cis-3-Chloroallyl aldehyde <=> cis-3-Chloro-2-propene-1-ol. cis-3-Chloro-2-propene-1-ol + NAD+ <=> cis-3-Chloroallyl aldehyde + NADH + H+ (R05234, EC 1.1.1.1). Catalysed by alcohol dehydrogenase: mdh; S-(hydroxymethyl)glutathione dehydrogenase / alcohol dehydrogenase: frmA.
* cis-3-Chloro-2-propene-1-ol <=> cis-1,3-Dichloropropene. cis-1,3-Dichloropropene + H2O <=> cis-3-Chloro-2-propene-1-ol + Hydrochloric acid (R05368, EC 3.8.1.5). Catalysed by haloalkane dehalogenase: mhpC.
* Chloroacetic acid <=> Chloroacetaldehyde. Chloroacetaldehyde + NAD+ + H2O <=> Chloroacetic acid + NADH + H+ (R05286, EC 1.2.1.3). Catalysed by aldehyde dehydrogenase (NAD+): MRBBS_3078, yfmT.
* Chloroacetaldehyde <=> 2-Chloroethanol. 2-Chloroethanol + 2 Ferricytochrome c <=> Chloroacetaldehyde + 2 Ferrocytochrome c + 2 H+ (R05285, EC 1.1.2.8). Catalysed by alcohol dehydrogenase (cytochrome c): exaA.
* 2-Chloroethanol <=> 1,2-Dichloroethane. 1,2-Dichloroethane + H2O <=> 2-Chloroethanol + Hydrochloric acid (R05284, EC 3.8.1.5). Catalysed by haloalkane dehalogenase: mhpC.
* cis-2-Chloro-4-carboxymethylenebut-2-en-1,4-olide <=> 2-Chloromaleylacetate. cis-2-Chloro-4-carboxymethylenebut-2-en-1,4-olide + H2O <=> 2-Chloromaleylacetate (R05511, EC 3.1.1.45). Catalysed by carboxymethylenebutenolidase: yghX.
* L-Allothreonine <=> Glycine. L-Allothreonine <=> Glycine + Acetaldehyde (R06171, EC 4.1.2.48). Catalysed by threonine aldolase: ltaE, ltaA.
* (R,R)-Tartaric acid <=> 2-Hydroxy-3-oxosuccinate. (R,R)-Tartaric acid + NAD+ <=> 2-Hydroxy-3-oxosuccinate + NADH + H+ (R06180, EC 1.1.1.93). Catalysed by tartrate dehydrogenase/decarboxylase / D-malate dehydrogenase: leuB.
* 1-(1-Alkenyl)-sn-glycero-3-phosphoethanolamine <=> O-1-Alk-1-enyl-2-acyl-sn-glycero-3-phosphoethanolamine. O-1-Alk-1-enyl-2-acyl-sn-glycero-3-phosphoethanolamine + H2O <=> 1-(1-Alkenyl)-sn-glycero-3-phosphoethanolamine + Carboxylate (R07379, EC 3.1.1.4). Catalysed by phospholipase A1/A2: MRBBS_0471.
* 4-Fluoromuconolactone <=> 2-Maleylacetate. 4-Fluoromuconolactone + H2O <=> 2-Maleylacetate + Hydrofluoric acid (R08121, EC 3.1.1.45). Catalysed by carboxymethylenebutenolidase: yghX.
* (S)-2-Aminobutanoate <=> 2-Oxobutanoate. (S)-2-Aminobutanoate + 2-Oxoglutarate <=> 2-Oxobutanoate + L-Glutamate (R10991, EC 2.6.1.42). Catalysed by branched-chain amino acid aminotransferase: ilvE.
* (S)-2-Aminobutanoate <=> gamma-L-Glutamyl-L-2-aminobutyrate. ATP + L-Glutamate + (S)-2-Aminobutanoate <=> ADP + Orthophosphate + gamma-L-Glutamyl-L-2-aminobutyrate (R10993, EC 6.3.2.2). Catalysed by glutamate---cysteine ligase: gshA.
* gamma-L-Glutamyl-L-2-aminobutyrate <=> Ophthalmate. ATP + gamma-L-Glutamyl-L-2-aminobutyrate + Glycine <=> ADP + Orthophosphate + Ophthalmate (R10994, EC 6.3.2.3). Catalysed by glutathione synthase: gshB.
* Oxamate <=> Oxalate. Oxamate + H2O <=> Oxalate + Ammonia (R11617, EC 3.5.1.126). Catalysed by oxamate amidohydrolase: ywrD (MRBBS_1211), ywrD (MRBBS_2959), ywrD (MRBBS_3820).
* H. pylori KDO2-lipid IVA <=> Stearoyl-KDO2-lipid IVA. Octadecanoyl-[acyl-carrier protein] + H. pylori KDO2-lipid IVA <=> Stearoyl-KDO2-lipid IVA + Acyl-carrier protein (R12193, EC 2.3.1.-). Catalysed by Kdo2-lipid IVA lauroyltransferase/acyltransferase: lpxP.
* Acyl-[acyl-carrier protein] <=> Acyl phosphate. Acyl-[acyl-carrier protein] + Orthophosphate <=> Acyl phosphate + Acyl-carrier protein (R12240, EC 2.3.1.274). Catalysed by phosphate acyltransferase: plsX (MRBBS_2464).
* Acyl-[acyl-carrier protein] + Malonyl-[acyl-carrier protein] <=> 3-Oxoacyl-[acyl-carrier protein] + CO2 + Acyl-carrier protein (R02768, EC 2.3.1.41). Catalysed by 3-oxoacyl-[acyl-carrier-protein] synthase I: fabB.
* 1,3,4,6-Tetrachloro-1,4-cyclohexadiene + H2O <=> 2,4,5-Trichloro-2,5-cyclohexadiene-1-ol + Hydrochloric acid (R05369, EC 3.8.1.5). Catalysed by haloalkane dehalogenase: mhpC.
* 2,4,5-Trichloro-2,5-cyclohexadiene-1-ol + H2O <=> 2,5-Dichloro-2,5-cyclohexadiene-1,4-diol + Hydrochloric acid (R05370, EC 3.8.1.5). Catalysed by haloalkane dehalogenase: mhpC.

Other genes on the map
* fixN (MRBBS_2393): cytochrome c oxidase, cbb3-type, subunit I [K00404; EC 7.1.1.9]
* MRBBS_2394: hypothetical protein [K00405]
* ccoP2 (MRBBS_2396): Cbb3-type cytochrome c oxidase subunit CcoP2 [K00406]
* MRBBS_2395: hypothetical protein [K00407]
* petA (MRBBS_0753): Ubiquinol-cytochrome c reductase iron-sulfur subunit [K00411; EC 7.1.1.8]
* petB (MRBBS_0754): Cytochrome b [K00412]
* petC (MRBBS_0755): Cytochrome c1 [K00413]
* MRBBS_2071: delta 9 acyl-lipid fatty acid desaturase [K00507; EC 1.14.19.1]
* atpB1 (MRBBS_0232): ATP synthase subunit a 1 [K02108]
* atpB (MRBBS_3869): ATP synthase subunit a [K02108]
* atpF1 (MRBBS_0230): ATP synthase subunit b 1 [K02109]
* atpF (MRBBS_3867): ATP synthase subunit b [K02109]
* atpE2 (MRBBS_0231): ATP synthase subunit c 2 [K02110]
* atpE (MRBBS_3868): ATP synthase subunit c [K02110]
* atpA2 (MRBBS_0229): ATP synthase subunit alpha 2 [K02111; EC 7.1.2.2, 7.2.2.1]
* atpA (MRBBS_3865): ATP synthase subunit alpha [K02111; EC 7.1.2.2, 7.2.2.1]
* atpD2 (MRBBS_0236): ATP synthase subunit beta 2 [K02112; EC 7.1.2.2, 7.2.2.1]
* atpD (MRBBS_3863): ATP synthase subunit beta [K02112; EC 7.1.2.2, 7.2.2.1]
* atpH (MRBBS_3866): ATP synthase subunit delta [K02113]
* atpC2 (MRBBS_0235): ATP synthase epsilon chain 2 [K02114]
* atpC (MRBBS_3862): ATP synthase epsilon chain [K02114]
* atpG (MRBBS_3864): ATP synthase gamma chain [K02115]
* ctaD (MRBBS_0062): Cytochrome c oxidase subunit 1 [K02274; EC 7.1.1.9]
* MRBBS_0061: cytochrome c oxidase, subunit II [K02275; EC 7.1.1.9]
* MRBBS_0063: cytochrome c oxidase, subunit III [K02276; EC 7.1.1.9]
* MRBBS_0660: putative lipopolysaccharide biosynthesis glycosyltransferase [K02847; EC 2.4.99.26]
* torD (MRBBS_0011): Chaperone protein torD [K03533]
* ftsI (MRBBS_0765): Peptidoglycan synthase ftsI [K03587; EC 3.4.16.4]
* mtgA (MRBBS_2899): Monofunctional biosynthetic peptidoglycan transglycosylase [K03814; EC 2.4.99.28]
* ndh (MRBBS_0137): NADH dehydrogenase [K03885; EC 1.6.5.9]
* mrcB (MRBBS_0582): Penicillin-binding protein 1B [K05365; EC 2.4.99.28, 3.4.16.4]
* mrcA (MRBBS_0691): Penicillin-binding protein 1A [K05366; EC 2.4.99.28, 3.4.16.4]
* mrdA (MRBBS_0805): Penicillin-binding protein 2 [K05515; EC 3.4.16.4]
* dacA (MRBBS_0808): D-alanyl-D-alanine carboxypeptidase dacA [K07258; EC 3.4.16.4]
* dacB (MRBBS_2618): D-alanyl-D-alanine carboxypeptidase dacB [K07259; EC 3.4.16.4, 3.4.21.-]
* yhbT (MRBBS_3142): Uncharacterized protein yhbT [K24843]

Modules complete in this genome
* Lysine biosynthesis, DAP dehydrogenase pathway, aspartate => lysine (M00526)
* Valine/isoleucine biosynthesis, pyruvate => valine / 2-oxobutanoate => isoleucine (M00019)
* Serine biosynthesis, glycerate-3P => serine (M00020)
* Shikimate pathway, phosphoenolpyruvate + erythrose-4P => chorismate (M00022)
* Tryptophan biosynthesis, chorismate => tryptophan (M00023)
* GABA (gamma-Aminobutyrate) shunt (M00027)
* C10-C20 isoprenoid biosynthesis, bacteria (M00364)
* Histidine biosynthesis, PRPP => histidine (M00026)
* De novo purine biosynthesis, PRPP + glutamine => IMP (M00048)
* Adenine ribonucleotide biosynthesis, IMP => ADP,ATP (M00049)
* Guanine ribonucleotide biosynthesis, IMP => GDP,GTP (M00050)
* Pyrimidine ribonucleotide biosynthesis, UMP => UDP/UTP,CDP/CTP (M00052)
* Cytochrome c oxidase, cbb3-type (M00156)
* Deoxyribonucleotide biosynthesis, ADP/GDP/CDP/UDP => dATP/dGTP/dCTP/dUTP (M00053)
* Leucine degradation, leucine => acetoacetate + acetyl-CoA (M00036)
* beta-Oxidation, acyl-CoA synthesis (M00086)
* CMP-KDO biosynthesis, ribulose-5P => CMP-KDO (M00063)
* Succinate dehydrogenase, prokaryotes (M00149)
* Citrate cycle, first carbon oxidation, oxaloacetate => 2-oxoglutarate (M00010)
* Citrate cycle, second carbon oxidation, 2-oxoglutarate => oxaloacetate (M00011)
* Glycolysis, core module involving three-carbon compounds (M00002)
* PRPP biosynthesis, ribose-5P => PRPP (M00005)
* NAD biosynthesis, aspartate => quinolinate => NAD (M00115)
* Ubiquinone biosynthesis, prokaryotes, chorismate (+ polyprenyl-PP) => ubiquinol (M00117)
* Glutathione biosynthesis, glutamate => glutathione (M00118)
* Pentose phosphate pathway, non-oxidative phase, fructose-6P => ribose-5P (M00007)
* Entner-Doudoroff pathway, glucose-6P => glyceraldehyde-3P + pyruvate (M00008)
* Citrate cycle (TCA cycle, Krebs cycle) (M00009)
* Proline biosynthesis, glutamate => proline (M00015)
* Lysine biosynthesis, succinyl-DAP pathway, aspartate => lysine (M00016)
* Threonine biosynthesis, aspartate => homoserine => threonine (M00018)
* Coenzyme A biosynthesis, pantothenate => CoA (M00120)
* Heme biosynthesis, plants and bacteria, glutamate => heme (M00121)
* Cobalamin biosynthesis, cobyrinate a,c-diamide => cobalamin (M00122)
* Biotin biosynthesis, pimeloyl-ACP/CoA => biotin (M00123)
* Pyridoxal phosphate biosynthesis, erythrose-4P => pyridoxal-P (M00124)
* C5 isoprenoid biosynthesis, non-mevalonate pathway (M00096)
* Lycopene biosynthesis, geranylgeranyl-PP => lycopene (M00097)
* Assimilatory sulfate reduction, sulfate => H2S (M00176)
* Denitrification, nitrate => nitrogen (M00529)
* Cytochrome bc1 complex respiratory unit (M00151)
* Cytochrome c oxidase, prokaryotes (M00155)
* Betaine biosynthesis, choline => betaine (M00555)
* Isoleucine biosynthesis, threonine => 2-oxobutanoate => isoleucine (M00570)
* Pimeloyl-ACP biosynthesis, BioC-BioH pathway, malonyl-ACP => pimeloyl-ACP (M00572)
* F-type ATPase, prokaryotes and chloroplasts (M00157)
* Phosphate acetyltransferase-acetate kinase pathway, acetyl-CoA => acetate (M00579)
* Leucine biosynthesis, 2-oxoisovalerate => 2-oxoisocaproate (M00432)
* Fatty acid biosynthesis, initiation (M00082)
* Fatty acid biosynthesis, elongation (M00083)
* Pyruvate oxidation, pyruvate => acetyl-CoA (M00307)
* beta-Oxidation (M00087)
* Phosphatidylethanolamine (PE) biosynthesis, PA => PS => PE (M00093)
* Arginine biosynthesis, ornithine => arginine (M00844)
* Siroheme biosynthesis, glutamyl-tRNA => siroheme (M00846)
* dTDP-L-Rha biosynthesis, Glc-1P => dTDP-L-Rha (M00793)
* Arginine succinyltransferase pathway, arginine => glutamate (M00879)
* Lipoic acid biosynthesis, plants and bacteria, octanoyl-ACP => dihydrolipoyl-E2/H (M00881)
* Molybdenum cofactor biosynthesis, GTP => molybdenum cofactor (M00880)
* Pyrimidine deoxyribonucleotide biosynthesis, UDP => dTTP (M00938)
* Betaine degradation, bacteria, betaine => pyruvate (M00975)
* UDP-L-FucNAc biosynthesis, UDP-GlcNAc => UDP-L-FucNAc (M00923)
* Proline degradation, proline => glutamate (M00970)
* UDP-GlcNAc biosynthesis, prokaryotes, Fru-6P => UDP-GlcNAc (M00909)
* Ubiquinone biosynthesis, O2-independent, prokaryotes, chorismate (+ polyprenyl-PP) => ubiquinol (M00989)
* UDP-MurNAc biosynthesis, Fru-6P => UDP-MurNAc (M00995)
* UDP-GlcA/GalA biosynthesis, UDP-Glc => UDP-GlcA => UDP-GalA (M00999)
* Dimethylsulfoniopropionate (DMSP) degradation, cleavage pathway, DMSP => acetyl-CoA (M00991)
* UDP-MurNAc biosynthesis, anhMurNAc => UDP-MurNAc (M00996)
* Methylcitrate cycle (M00982)

Related pathways
* Glycolysis / Gluconeogenesis; Citrate cycle (TCA cycle); Pentose phosphate pathway; Pentose and glucuronate interconversions; Fructose and mannose metabolism; Galactose metabolism; Ascorbate and aldarate metabolism; Fatty acid biosynthesis; Fatty acid degradation; Ubiquinone and other terpenoid-quinone biosynthesis; Oxidative phosphorylation; Arginine biosynthesis; Purine metabolism; Pyrimidine metabolism; Alanine, aspartate and glutamate metabolism; Glycine, serine and threonine metabolism; Monobactam biosynthesis; Cysteine and methionine metabolism; Valine, leucine and isoleucine degradation; Valine, leucine and isoleucine biosynthesis; Lysine biosynthesis; Lysine degradation; Arginine and proline metabolism; Carbapenem biosynthesis; Histidine metabolism; Tyrosine metabolism; Phenylalanine metabolism; Chlorocyclohexane and chlorobenzene degradation; Benzoate degradation; Fluorobenzoate degradation; Tryptophan metabolism; Phenylalanine, tyrosine and tryptophan biosynthesis; Novobiocin biosynthesis; beta-Alanine metabolism; Taurine and hypotaurine metabolism; Phosphonate and phosphinate metabolism; Selenocompound metabolism; Cyanoamino acid metabolism; D-Amino acid metabolism; Glutathione metabolism; Starch and sucrose metabolism; Amino sugar and nucleotide sugar metabolism; Streptomycin biosynthesis; Polyketide sugar unit biosynthesis; Acarbose and validamycin biosynthesis; Lipopolysaccharide biosynthesis; O-Antigen nucleotide sugar biosynthesis; Exopolysaccharide biosynthesis; Peptidoglycan biosynthesis; Teichoic acid biosynthesis; Glycerolipid metabolism; Inositol phosphate metabolism; Glycerophospholipid metabolism; Ether lipid metabolism; alpha-Linolenic acid metabolism; Pyruvate metabolism; Toluene degradation; Polycyclic aromatic hydrocarbon degradation; Chloroalkane and chloroalkene degradation; Naphthalene degradation; Aminobenzoate degradation; Glyoxylate and dicarboxylate metabolism; Nitrotoluene degradation; Propanoate metabolism; Styrene degradation; Butanoate metabolism; C5-Branched dibasic acid metabolism; One carbon pool by folate; Methane metabolism; Carbon fixation by Calvin cycle; Other carbon fixation pathways; Thiamine metabolism; Riboflavin metabolism; Vitamin B6 metabolism; Nicotinate and nicotinamide metabolism; Pantothenate and CoA biosynthesis; Biotin metabolism; Lipoic acid metabolism; Folate biosynthesis; Atrazine degradation; Porphyrin metabolism; Terpenoid backbone biosynthesis; Limonene degradation; Carotenoid biosynthesis; Pinene, camphor and geraniol degradation; Nitrogen metabolism; Sulfur metabolism; Caprolactam degradation; Biosynthesis of various plant secondary metabolites; Biosynthesis of unsaturated fatty acids
